One subsystem of 34073.0 (lanl/friendlyNets), a genome-scale metabolic model of Variovorax paradoxus: 3 reactions and 6 genes.
The model file names no subsystems; reactions are grouped by the subsystem or pathway that their identifiers have in BiGG, VMH, KEGG or MetaCyc, so a group may be only a fragment of its pathway.

1. alanine racemase, EC 5.1.1.1
   L-Alanine ⇌ D-Alanine  (cytosol)
   Genes: UKI08992.1 or UKI06074.1 or UKI10464.1 or UKI09397.1

2. D-Alanine:2-oxoglutarate aminotransferase, EC 2.6.1.21
   D-Alanine + 2-Oxoglutarate ⇌ D-Glutamate + Pyruvate  (cytosol)
   Genes: UKI07141.1

3. D-AlanineD-Alanine ligase (ADP-forming), EC 6.3.2.4
   ATP + 2 D-Alanine → ADP + Phosphate + H+ + Ala-Ala  (cytosol)
   Genes: UKI09647.1

Genes: UKI07141.1, UKI08992.1, UKI06074.1, UKI10464.1, UKI09397.1, UKI09647.1

Subsystem: D-Alanine metabolism